A KEGG organism pathway
Organism: Strigops habroptila (Kakapo) (Eukaryotes > Animals > Birds > Psittaciformes)
The steps and any description are KEGG's general ones. This genome's genes are matched to them by orthology.

Reaction sequence 1
1) beta-D-Glucose 6-phosphate => D-Glucono-1,5-lactone 6-phosphate. beta-D-Glucose 6-phosphate + NADP+ <=> D-Glucono-1,5-lactone 6-phosphate + NADPH + H+ (R02736, EC 1.1.1.363, 1.1.1.49). Catalysed by glucose-6-phosphate 1-dehydrogenase: 115602836, G6PD (115602873); hexose-6-phosphate dehydrogenase: H6PD (115617342). Alternatively: beta-D-Glucose 6-phosphate + NAD+ <=> D-Glucono-1,5-lactone 6-phosphate + NADH + H+ (R10907, EC 1.1.1.363). Catalysed by glucose-6-phosphate 1-dehydrogenase: 115602836, G6PD.
2) D-Glucono-1,5-lactone 6-phosphate => 6-Phospho-D-gluconate. D-Glucono-1,5-lactone 6-phosphate + H2O <=> 6-Phospho-D-gluconate (R02035, EC 3.1.1.31). Catalysed by 6-phosphogluconolactonase: PGLS (115603405); hexose-6-phosphate dehydrogenase: H6PD.
3) 6-Phospho-D-gluconate => D-Ribulose 5-phosphate. 6-Phospho-D-gluconate + NADP+ <=> D-Ribulose 5-phosphate + CO2 + NADPH + H+ (R01528, EC 1.1.1.44). Catalysed by 6-phosphogluconate dehydrogenase: PGD (115617391). Alternatively: 6-Phospho-D-gluconate + NAD+ <=> D-Ribulose 5-phosphate + CO2 + NADH + H+ (R10221, EC 1.1.1.343). Catalysed by 6-phosphogluconate dehydrogenase: PGD.
4) D-Ribulose 5-phosphate <=> D-Xylulose 5-phosphate (R01529, EC 5.1.3.1). Catalysed by ribulose-phosphate 3-epimerase: RPE (115608237).
5) From the product of step 3: D-Ribulose 5-phosphate <=> D-Ribose 5-phosphate. D-Ribose 5-phosphate <=> D-Ribulose 5-phosphate (R01056, EC 5.3.1.6). Catalysed by ribose 5-phosphate isomerase A: RPIA (115610372).
6) D-Ribose 5-phosphate + D-Xylulose 5-phosphate <=> Sedoheptulose 7-phosphate + D-Glyceraldehyde 3-phosphate. Sedoheptulose 7-phosphate + D-Glyceraldehyde 3-phosphate <=> D-Ribose 5-phosphate + D-Xylulose 5-phosphate (R01641, EC 2.2.1.1). Catalysed by transketolase: TKT (115614715).
7) Sedoheptulose 7-phosphate + D-Glyceraldehyde 3-phosphate <=> D-Erythrose 4-phosphate + D-Fructose 6-phosphate (R08575, EC 2.2.1.2). Catalysed by transaldolase: TALDO1 (115606980).
8) D-Erythrose 4-phosphate + D-Xylulose 5-phosphate <=> D-Fructose 6-phosphate + D-Glyceraldehyde 3-phosphate. D-Fructose 6-phosphate + D-Glyceraldehyde 3-phosphate <=> D-Erythrose 4-phosphate + D-Xylulose 5-phosphate (R01067, EC 2.2.1.1). Catalysed by transketolase: TKT.
9) D-Fructose 6-phosphate <=> alpha-D-Glucose 6-phosphate. alpha-D-Glucose 6-phosphate <=> D-Fructose 6-phosphate (R13199, EC 5.3.1.9). Catalysed by glucose-6-phosphate isomerase: 115619243, GPI (115619747).
10) alpha-D-Glucose 6-phosphate <=> beta-D-Glucose 6-phosphate (R02739, EC 5.3.1.9). Catalysed by glucose-6-phosphate isomerase: 115619243, GPI.

Reaction sequence 2
1) alpha-D-Glucose => alpha-D-Glucose 6-phosphate. ATP + alpha-D-Glucose <=> ADP + alpha-D-Glucose 6-phosphate (R01786, EC 2.7.1.1, 2.7.1.2). Catalysed by hexokinase: 115608335, 115608733, HK3 (115615583), 115618370; glucokinase: GCK (115618479). Alternatively: alpha-D-Glucose + ADP <=> alpha-D-Glucose 6-phosphate + AMP (R09085, EC 2.7.1.147). Catalysed by ADP-dependent glucokinase: ADPGK (115612820).
2) alpha-D-Glucose 6-phosphate <=> D-Fructose 6-phosphate. Reaction R13199 (115619243, GPI), as in step 9 of reaction sequence 1.
3) D-Fructose 6-phosphate => D-Fructose 1,6-bisphosphate. ATP + D-Fructose 6-phosphate <=> ADP + D-Fructose 1,6-bisphosphate (R00756, EC 2.7.1.11). Catalysed by 6-phosphofructokinase 1: PFKP (115605290), PFKL (115611319), PFKM (115618613).
4) D-Fructose 1,6-bisphosphate <=> Glycerone phosphate + D-Glyceraldehyde 3-phosphate (R01068, EC 4.1.2.13). Catalysed by fructose-bisphosphate aldolase, class I: ALDOB (115600957), ALDOC (115601949), ALDOA (115602955).
5) Glycerone phosphate <=> D-Glyceraldehyde 3-phosphate. D-Glyceraldehyde 3-phosphate <=> Glycerone phosphate (R01015, EC 5.3.1.1). Catalysed by triosephosphate isomerase (TIM): TPI1 (115601650).
6) D-Glyceraldehyde 3-phosphate <=> 3-Phospho-D-glyceroyl phosphate. D-Glyceraldehyde 3-phosphate + Orthophosphate + NAD+ <=> 3-Phospho-D-glyceroyl phosphate + NADH + H+ (R01061, EC 1.2.1.12). Catalysed by glyceraldehyde 3-phosphate dehydrogenase (phosphorylating): GAPDH (115601525).
7) 3-Phospho-D-glyceroyl phosphate <=> 3-Phospho-D-glycerate. ATP + 3-Phospho-D-glycerate <=> ADP + 3-Phospho-D-glyceroyl phosphate (R01512, EC 2.7.2.3). Catalysed by phosphoglycerate kinase: PGK1 (115612664).
8) 3-Phospho-D-glycerate <=> 2-Phospho-D-glycerate. 2-Phospho-D-glycerate <=> 3-Phospho-D-glycerate (R01518, EC 5.4.2.11). Catalysed by 2,3-bisphosphoglycerate-dependent phosphoglycerate mutase: PGAM1 (115608265).
9) 2-Phospho-D-glycerate <=> Phosphoenolpyruvate. 2-Phospho-D-glycerate <=> Phosphoenolpyruvate + H2O (R00658, EC 4.2.1.11). Catalysed by enolase 1/2/3: ENO2 (115601654), ENO1 (115617425); enolase 4: ENO4 (115608635).
10) Phosphoenolpyruvate => Pyruvate. ATP + Pyruvate <=> ADP + Phosphoenolpyruvate (R00200, EC 2.7.1.40). Catalysed by pyruvate kinase: PKM (115612426).

Reaction sequence 3
1) Acetyl-CoA + Oxaloacetate <=> Citrate. Citrate + CoA <=> Acetyl-CoA + H2O + Oxaloacetate (R00351, EC 2.3.3.1). Catalysed by citrate synthase: CS (115618708).
2) Citrate => Isocitrate. Citrate <=> cis-Aconitate + H2O (R01325, EC 4.2.1.3). Catalysed by aconitate hydratase: ACO2 (115605027), ACO1 (115619853). Then: Isocitrate <=> cis-Aconitate + H2O (R01900, EC 4.2.1.3). Catalysed by aconitate hydratase: ACO2, ACO1. Alternatively: Citrate <=> Isocitrate (R01324, EC 4.2.1.3). Catalysed by aconitate hydratase: ACO2, ACO1.
3) Isocitrate => 2-Oxoglutarate. Isocitrate + NADP+ <=> Oxalosuccinate + NADPH + H+ (R01899, EC 1.1.1.42). Catalysed by isocitrate dehydrogenase: IDH1 (115608747), IDH2 (115612947). Then: Oxalosuccinate <=> 2-Oxoglutarate + CO2 (R00268, EC 1.1.1.42). Catalysed by isocitrate dehydrogenase: IDH1, IDH2. Alternatively: Isocitrate + NADP+ <=> 2-Oxoglutarate + CO2 + NADPH + H+ (R00267, EC 1.1.1.42). Catalysed by isocitrate dehydrogenase: IDH1, IDH2. Alternatively: Isocitrate + NAD+ <=> 2-Oxoglutarate + CO2 + NADH + H+ (R00709, EC 1.1.1.41). Catalysed by isocitrate dehydrogenase (NAD+): IDH3G (115602833), IDH3B (115610592), IDH3A (115613033).
4) 2-Oxoglutarate + Enzyme N6-(lipoyl)lysine => [Dihydrolipoyllysine-residue succinyltransferase] S-succinyldihydrolipoyllysine. 2-Oxoglutarate + Thiamin diphosphate <=> 3-Carboxy-1-hydroxypropyl-ThPP + CO2 (R00621, EC 1.2.4.2). Catalysed by 2-oxoglutarate dehydrogenase E1 component: OGDHL (115608636), OGDH (115618506). Then: 3-Carboxy-1-hydroxypropyl-ThPP + Enzyme N6-(lipoyl)lysine <=> [Dihydrolipoyllysine-residue succinyltransferase] S-succinyldihydrolipoyllysine + Thiamin diphosphate (R03316, EC 1.2.4.2). Catalysed by 2-oxoglutarate dehydrogenase E1 component: OGDHL, OGDH. Alternatively: 2-Oxoglutarate + Enzyme N6-(lipoyl)lysine <=> [Dihydrolipoyllysine-residue succinyltransferase] S-succinyldihydrolipoyllysine + CO2 (R01700, EC 1.2.4.2). Catalysed by 2-oxoglutarate dehydrogenase E1 component: OGDHL, OGDH.
5) [Dihydrolipoyllysine-residue succinyltransferase] S-succinyldihydrolipoyllysine => Succinyl-CoA + Enzyme N6-(dihydrolipoyl)lysine. Succinyl-CoA + Enzyme N6-(dihydrolipoyl)lysine <=> CoA + [Dihydrolipoyllysine-residue succinyltransferase] S-succinyldihydrolipoyllysine (R02570, EC 2.3.1.61). Catalysed by 2-oxoglutarate dehydrogenase E2 component (dihydrolipoamide succinyltransferase): DLST (115607052).
6) Enzyme N6-(dihydrolipoyl)lysine => Enzyme N6-(lipoyl)lysine. Enzyme N6-(dihydrolipoyl)lysine + NAD+ <=> Enzyme N6-(lipoyl)lysine + NADH + H+ (R07618, EC 1.8.1.4). Catalysed by dihydrolipoyl dehydrogenase: DLD (115604840).
7) Succinyl-CoA <=> Succinate. GTP + Succinate + CoA <=> GDP + Orthophosphate + Succinyl-CoA (R00432, EC 6.2.1.4). Catalysed by succinyl-CoA synthetase alpha subunit: SUCLG1 (115610370); succinyl-CoA synthetase beta subunit: SUCLA2 (115603981), SUCLG2 (115614564). Alternatively: ITP + Succinate + CoA <=> IDP + Orthophosphate + Succinyl-CoA (R00727, EC 6.2.1.4). Catalysed by succinyl-CoA synthetase alpha subunit: SUCLG1; succinyl-CoA synthetase beta subunit: SUCLA2, SUCLG2.
8) Succinate <=> Fumarate. Quinone + Succinate <=> Hydroquinone + Fumarate (R02164, EC 1.3.5.1). Catalysed by succinate dehydrogenase (ubiquinone) flavoprotein subunit: SDHA (115617924); succinate dehydrogenase (ubiquinone) iron-sulfur subunit: SDHB (115617324); succinate dehydrogenase (ubiquinone) cytochrome b560 subunit: SDHC (115602696); succinate dehydrogenase (ubiquinone) membrane anchor subunit: SDHD (115616295).
9) Fumarate <=> (S)-Malate. (S)-Malate <=> Fumarate + H2O (R01082, EC 4.2.1.2). Catalysed by fumarate hydratase, class II: FH (115617933).
10) (S)-Malate <=> Oxaloacetate. (S)-Malate + NAD+ <=> Oxaloacetate + NADH + H+ (R00342, EC 1.1.1.37). Catalysed by malate dehydrogenase: MDH1 (115609252); malate dehydrogenase: MDH2 (115601841).

Reaction sequence 4
1) Glycine + Lipoylprotein <=> [Protein]-S8-aminomethyldihydrolipoyllysine + CO2 (R03425, EC 1.4.4.2). Catalysed by glycine cleavage system P protein (glycine dehydrogenase): GLDC (115619405).
2) [Protein]-S8-aminomethyldihydrolipoyllysine + Tetrahydrofolate <=> Dihydrolipoylprotein + 5,10-Methylenetetrahydrofolate + Ammonia (R04125, EC 2.1.2.10). Catalysed by glycine cleavage system T protein (aminomethyltransferase): AMT (115614213).
3) Dihydrolipoylprotein => Lipoylprotein. Dihydrolipoylprotein + NAD+ <=> Lipoylprotein + NADH + H+ (R03815, EC 1.8.1.4). Catalysed by dihydrolipoyl dehydrogenase: DLD.
4) From the substrate of step 2: Glycine + Tetrahydrofolate => Ammonia + 5,10-Methylenetetrahydrofolate. Glycine + Tetrahydrofolate + NAD+ <=> 5,10-Methylenetetrahydrofolate + Ammonia + CO2 + NADH + H+ (R01221, EC 1.4.1.27). Catalysed by glycine cleavage system P protein (glycine dehydrogenase): GLDC; dihydrolipoyl dehydrogenase: DLD; glycine cleavage system T protein (aminomethyltransferase): AMT; glycine cleavage system H protein: 115619245, GCSH (115619797).

Reaction sequence 5
1) 3-Phospho-D-glycerate => 3-Phosphonooxypyruvate. 3-Phospho-D-glycerate + NAD+ <=> 3-Phosphonooxypyruvate + NADH + H+ (R01513, EC 1.1.1.95). Catalysed by D-3-phosphoglycerate dehydrogenase / 2-oxoglutarate reductase: PHGDH (115612304).
2) 3-Phosphonooxypyruvate => O-Phospho-L-serine. O-Phospho-L-serine + 2-Oxoglutarate <=> 3-Phosphonooxypyruvate + L-Glutamate (R04173, EC 2.6.1.52). Catalysed by phosphoserine aminotransferase: PSAT1 (115619746).
3) O-Phospho-L-serine => L-Serine. O-Phospho-L-serine + H2O <=> L-Serine + Orthophosphate (R00582, EC 3.1.3.3). Catalysed by phosphoserine phosphatase: PSPH (115602156).

Reaction sequence 6
1) Propanoyl-CoA => (S)-Methylmalonyl-CoA. ATP + Propanoyl-CoA + HCO3- <=> ADP + Orthophosphate + (S)-Methylmalonyl-CoA (R01859, EC 6.4.1.3). Catalysed by propionyl-CoA carboxylase alpha subunit: PCCA (115603928); propionyl-CoA carboxylase beta subunit: PCCB (115611366).
2) (S)-Methylmalonyl-CoA => (R)-Methylmalonyl-CoA. (R)-Methylmalonyl-CoA <=> (S)-Methylmalonyl-CoA (R02765, EC 5.1.99.1). Catalysed by methylmalonyl-CoA/ethylmalonyl-CoA epimerase: MCEE (115613000).
3) (R)-Methylmalonyl-CoA <=> Succinyl-CoA (R00833, EC 5.4.99.2). Catalysed by methylmalonyl-CoA mutase: MMUT (115609351).

Reaction sequence 7 (genes listed for only part of it)
1) CO2 + D-Ribulose 1,5-bisphosphate => 3-Phospho-D-glycerate. Reaction R00024. No gene is listed for this step.
2) 3-Phospho-D-glycerate <=> 3-Phospho-D-glyceroyl phosphate. Reaction R01512 (PGK1), as in step 7 of reaction sequence 2.
3) 3-Phospho-D-glyceroyl phosphate <=> D-Glyceraldehyde 3-phosphate. Reaction R01061 (GAPDH), as in step 6 of reaction sequence 2.
4) D-Glyceraldehyde 3-phosphate <=> Glycerone phosphate. Reaction R01015 (TPI1), as in step 5 of reaction sequence 2.
5) D-Glyceraldehyde 3-phosphate + Glycerone phosphate <=> D-Fructose 1,6-bisphosphate. Reaction R01068 (ALDOB, ALDOC, ALDOA), as in step 4 of reaction sequence 2.
6) D-Fructose 1,6-bisphosphate => D-Fructose 6-phosphate. D-Fructose 1,6-bisphosphate + H2O <=> D-Fructose 6-phosphate + Orthophosphate (R00762, EC 3.1.3.11). Catalysed by fructose-1,6-bisphosphatase I: 115619452, 115619453.
7) D-Fructose 6-phosphate + D-Glyceraldehyde 3-phosphate <=> D-Erythrose 4-phosphate + D-Xylulose 5-phosphate. Reaction R01067 (TKT), as in step 8 of reaction sequence 1.
8) D-Erythrose 4-phosphate + Glycerone phosphate => Sedoheptulose 1,7-bisphosphate. Sedoheptulose 1,7-bisphosphate <=> Glycerone phosphate + D-Erythrose 4-phosphate (R01829, EC 4.1.2.13). Catalysed by fructose-bisphosphate aldolase, class I: ALDOB, ALDOC, ALDOA.
9) From the product of step 7: D-Erythrose 4-phosphate + D-Fructose 6-phosphate <=> Sedoheptulose 7-phosphate + D-Glyceraldehyde 3-phosphate. Reaction R08575 (TALDO1), as in step 7 of reaction sequence 1.
10) From the product of step 8: Sedoheptulose 1,7-bisphosphate => Sedoheptulose 7-phosphate. Reaction R01845. No gene is listed for this step.
11) Sedoheptulose 7-phosphate + D-Glyceraldehyde 3-phosphate <=> D-Ribose 5-phosphate + D-Xylulose 5-phosphate. Reaction R01641 (TKT), as in step 6 of reaction sequence 1.
12) D-Ribose 5-phosphate <=> D-Ribulose 5-phosphate. Reaction R01056 (RPIA), as in step 5 of reaction sequence 1.
13) From the product of step 11: D-Xylulose 5-phosphate <=> D-Ribulose 5-phosphate. Reaction R01529 (RPE), as in step 4 of reaction sequence 1.
14) D-Ribulose 5-phosphate => D-Ribulose 1,5-bisphosphate. Reaction R01523. No gene is listed for this step.

Reaction sequence 8 (genes listed for only part of it)
1) D-Ribulose 1,5-bisphosphate => 2-Phosphoglycolate + 3-Phospho-D-glycerate. Reaction R03140. No gene is listed for this step.
2) 2-Phosphoglycolate => Glycolate. 2-Phosphoglycolate + H2O <=> Glycolate + Orthophosphate (R01334, EC 3.1.3.18). Catalysed by phosphoglycolate phosphatase: PGP (115606307).
3) Glycolate + Oxygen <=> Glyoxylate + Hydrogen peroxide (R00475, EC 1.1.3.15). Catalysed by (S)-2-hydroxy-acid oxidase: HAO2 (115601669), HAO1 (115610002).
4) Hydrogen peroxide => Oxygen. 2 Hydrogen peroxide <=> Oxygen + 2 H2O (R00009, EC 1.11.1.6). Catalysed by catalase: CAT (115606104).
5) From the product of step 3: Glyoxylate + L-Glutamate => 2-Oxoglutarate + Glycine. Glycine + 2-Oxoglutarate <=> Glyoxylate + L-Glutamate (R00372, EC 2.6.1.44). Catalysed by alanine-glyoxylate transaminase / (R)-3-amino-2-methylpropionate-pyruvate transaminase: AGXT2 (115619650); alanine-glyoxylate transaminase / serine-glyoxylate transaminase / serine-pyruvate transaminase: AGXT (115611330).
* Alternative to step 5: Glyoxylate => Glycine. L-Alanine + Glyoxylate <=> Pyruvate + Glycine (R00369, EC 2.6.1.44). Catalysed by alanine-glyoxylate transaminase / (R)-3-amino-2-methylpropionate-pyruvate transaminase: AGXT2; alanine-glyoxylate transaminase / serine-glyoxylate transaminase / serine-pyruvate transaminase: AGXT.
6) Glycine => L-Serine. 5,10-Methylenetetrahydrofolate + Glycine + H2O <=> Tetrahydrofolate + L-Serine (R00945, EC 2.1.2.1). Catalysed by glycine hydroxymethyltransferase: SHMT1 (115606761), SHMT2 (115618731).
7) L-Serine + Glyoxylate <=> Hydroxypyruvate + Glycine (R00588, EC 2.6.1.45). Catalysed by alanine-glyoxylate transaminase / serine-glyoxylate transaminase / serine-pyruvate transaminase: AGXT.
8) Hydroxypyruvate => D-Glycerate. Reaction R01388 or R01392. No gene is listed for this step.
9) D-Glycerate => 3-Phospho-D-glycerate. Reaction R01514. No gene is listed for this step.
10) From the product of step 7: Glycine => Ammonia. Reaction R01221 (GLDC, DLD, AMT, 115619245, GCSH), as in step 4 of reaction sequence 4.

Reaction sequence 9 (genes listed for only part of it)
1) Propanoyl-CoA => Propenoyl-CoA. Electron-transferring flavoprotein + Propanoyl-CoA <=> Reduced electron-transferring flavoprotein + Propenoyl-CoA (R04432, EC 1.3.8.1). Catalysed by butyryl-CoA dehydrogenase: ACADS (115614826). Alternatively: Propanoyl-CoA + Oxygen <=> Propenoyl-CoA + Hydrogen peroxide (R12356, EC 1.3.3.6). Catalysed by acyl-CoA oxidase: ACOX3 (115610399), ACOX1 (115616493).
2) Propenoyl-CoA => 3-Hydroxypropionyl-CoA. 3-Hydroxypropionyl-CoA <=> Propenoyl-CoA + H2O (R03045, EC 4.2.1.17). Catalysed by enoyl-CoA hydratase: ECHS1 (115608053).
3) 3-Hydroxypropionyl-CoA => 3-Hydroxypropanoate. 3-Hydroxypropanoate + CoA <=> 3-Hydroxypropionyl-CoA + H2O (R03158, EC 3.1.2.4). Catalysed by 3-hydroxyisobutyryl-CoA hydrolase: HIBCH (115608240).
4) 3-Hydroxypropanoate => 3-Oxopropanoate. Reaction R01608. No gene is listed for this step.
5) 3-Oxopropanoate => Acetyl-CoA. 3-Oxopropanoate + CoA + NAD+ <=> Acetyl-CoA + CO2 + NADH + H+ (R00705, EC 1.2.1.18, 1.2.1.27). Catalysed by malonate-semialdehyde dehydrogenase (acetylating) / methylmalonate-semialdehyde dehydrogenase: ALDH6A1 (115606054). Alternatively: 3-Oxopropanoate + CoA + NADP+ <=> Acetyl-CoA + CO2 + NADPH + H+ (R00706, EC 1.2.1.18). Catalysed by malonate-semialdehyde dehydrogenase (acetylating) / methylmalonate-semialdehyde dehydrogenase: ALDH6A1.

Reaction sequence 10 (genes listed for only part of it)
1) Phosphoenolpyruvate => Oxaloacetate. Reaction R00345. No gene is listed for this step.
2) Oxaloacetate <=> L-Aspartate. L-Aspartate + 2-Oxoglutarate <=> Oxaloacetate + L-Glutamate (R00355, EC 2.6.1.1). Catalysed by aspartate aminotransferase, cytoplasmic: GOT1 (115608020); aspartate aminotransferase, mitochondrial: 115619202, GOT2 (115619485).
3) L-Aspartate <=> Oxaloacetate. Reaction R00355 (GOT1, 115619202, GOT2), as in step 2 of reaction sequence 10.
4) Oxaloacetate <=> (S)-Malate. Reaction R00342 (MDH1, MDH2), as in step 10 of reaction sequence 3.
5) (S)-Malate <=> Pyruvate. (S)-Malate + NAD+ <=> Pyruvate + CO2 + NADH + H+ (R00214, EC 1.1.1.38). Catalysed by malate dehydrogenase (oxaloacetate-decarboxylating): ME2 (115619760).
6) Pyruvate <=> L-Alanine. L-Alanine + 2-Oxoglutarate <=> Pyruvate + L-Glutamate (R00258, EC 2.6.1.2). Catalysed by alanine transaminase: GPT (115614981), 115619219, 115619230, GPT2 (115619464).
7) L-Alanine <=> Pyruvate. Reaction R00258 (GPT, 115619219, 115619230, GPT2), as in step 6 of reaction sequence 10.
8) Pyruvate => Phosphoenolpyruvate. Reaction R00206. No gene is listed for this step.

Further reactions
* Crotonoyl-CoA <=> (S)-3-Hydroxybutanoyl-CoA. (S)-3-Hydroxybutanoyl-CoA <=> Crotonoyl-CoA + H2O (R03026, EC 4.2.1.17). Catalysed by enoyl-CoA hydratase: ECHS1.
* Acetoacetyl-CoA <=> Acetyl-CoA. 2 Acetyl-CoA <=> CoA + Acetoacetyl-CoA (R00238, EC 2.3.1.9). Catalysed by acetyl-CoA C-acetyltransferase: ACAT1 (115602312), ACAT2 (115613425).
* (2S)-Ethylmalonyl-CoA <=> (2R)-Ethylmalonyl-CoA (R09979, EC 5.1.99.1). Catalysed by methylmalonyl-CoA/ethylmalonyl-CoA epimerase: MCEE.
* Pyruvate => Oxaloacetate. ATP + Pyruvate + HCO3- <=> ADP + Orthophosphate + Oxaloacetate (R00344, EC 6.4.1.1). Catalysed by pyruvate carboxylase: PC (115602988).
* D-Glycerate => 2-Phospho-D-glycerate. D-Glycerate + ATP <=> 2-Phospho-D-glycerate + ADP (R08572, EC 2.7.1.165). Catalysed by glycerate 2-kinase: GLYCTK (115614121).
* Acetate => Acetyl-CoA. ATP + Acetate + CoA <=> AMP + Diphosphate + Acetyl-CoA (R00235, EC 6.2.1.1). Catalysed by acetyl-CoA synthetase: ACSS1 (115613535), ACSS2 (115614970).
* Glycerone => Glycerone phosphate. ATP + Glycerone <=> ADP + Glycerone phosphate (R01011, EC 2.7.1.29). Catalysed by triose/dihydroxyacetone kinase / FAD-AMP lyase (cyclizing): TKFC (115606957).
* (S)-Malate <=> Pyruvate + CO2. (S)-Malate + NADP+ <=> Pyruvate + CO2 + NADPH + H+ (R00216, EC 1.1.1.40). Catalysed by malate dehydrogenase (oxaloacetate-decarboxylating)(NADP+): ME3 (115604235), ME1 (115609639).
* D-Ribose 5-phosphate <=> 5-Phospho-alpha-D-ribose 1-diphosphate. ATP + D-Ribose 5-phosphate <=> AMP + 5-Phospho-alpha-D-ribose 1-diphosphate (R01049, EC 2.7.6.1). Catalysed by ribose-phosphate pyrophosphokinase: PRPS2 (115603160), 115612903, 115612904.
* 2-Oxoglutarate <=> L-Glutamate. L-Glutamate + NADP+ + H2O <=> 2-Oxoglutarate + Ammonia + NADPH + H+ (R00248, EC 1.4.1.3). Catalysed by glutamate dehydrogenase (NAD(P)+): GLUD1 (115609066), 115615579.
* Pyruvate => Acetyl-CoA. Pyruvate + CoA + NAD+ <=> Acetyl-CoA + CO2 + NADH + H+ (R00209, EC 1.2.1.104). Catalysed by pyruvate dehydrogenase E1 component subunit alpha: 115603670, PDHA1 (115603671); pyruvate dehydrogenase E1 component subunit beta: PDHB (115614774); dihydrolipoyl dehydrogenase: DLD; pyruvate dehydrogenase E2 component (dihydrolipoyllysine-residue acetyltransferase): DLAT (115616296).
* Butanoyl-CoA => Crotonoyl-CoA. Butanoyl-CoA + FAD <=> FADH2 + Crotonoyl-CoA (R01175, EC 1.3.3.6, 1.3.8.1). Catalysed by acyl-CoA oxidase: ACOX3, ACOX1; butyryl-CoA dehydrogenase: ACADS.
* 2-Oxoglutarate => Succinyl-CoA. 2-Oxoglutarate + CoA + NAD+ <=> Succinyl-CoA + CO2 + NADH + H+ (R08549, EC 1.2.1.105). Catalysed by 2-oxoglutarate dehydrogenase E1 component: OGDHL, OGDH; dihydrolipoyl dehydrogenase: DLD; 2-oxoglutarate dehydrogenase E2 component (dihydrolipoamide succinyltransferase): DLST.
* alpha-D-Glucose 6-phosphate <=> beta-D-Fructose 6-phosphate (R02740, EC 5.3.1.9). Catalysed by glucose-6-phosphate isomerase: 115619243, GPI.
* L-Serine => Ammonia + Pyruvate. L-Serine <=> Pyruvate + Ammonia (R00220, EC 4.3.1.17, 4.3.1.19). Catalysed by threonine dehydratase: 115608888; L-serine/L-threonine ammonia-lyase: SDSL (115614510).
* Ammonia => Carbamoyl phosphate. 2 ATP + Ammonia + CO2 + H2O <=> 2 ADP + Orthophosphate + Carbamoyl phosphate (R00149, EC 6.3.4.16). Catalysed by carbamoyl-phosphate synthase (ammonia): CPS1 (115608976).
* D-Gluconic acid => 6-Phospho-D-gluconate. ATP + D-Gluconic acid <=> ADP + 6-Phospho-D-gluconate (R01737, EC 2.7.1.12). Catalysed by gluconokinase: IDNK (115601270).
* Formaldehyde => Formate. S-Formylglutathione + H2O <=> Formate + Glutathione (R00527, EC 3.1.2.12). Catalysed by S-formylglutathione hydrolase: ESD (115604519).
* Formaldehyde => Formate. S-(Hydroxymethyl)glutathione + NAD+ <=> S-Formylglutathione + NADH + H+ (R06983, EC 1.1.1.284). Catalysed by S-(hydroxymethyl)glutathione dehydrogenase / alcohol dehydrogenase: 115610328.
* D-Glucono-1,5-lactone => D-Gluconic acid. D-Glucono-1,5-lactone + H2O <=> D-Gluconic acid (R01519, EC 3.1.1.17). Catalysed by gluconolactonase: 115603818, 115603820.

The pathway described above: Carbon metabolism - Strigops habroptila (Kakapo)
KEGG pathway shab01200
Class: Pathway map

Modules complete in this genome
* Serine biosynthesis, glycerate-3P => serine (M00020)
* Citrate cycle, first carbon oxidation, oxaloacetate => 2-oxoglutarate (M00010)
* Citrate cycle, second carbon oxidation, 2-oxoglutarate => oxaloacetate (M00011)
* Glycolysis, core module involving three-carbon compounds (M00002)
* Pentose phosphate pathway (Pentose phosphate cycle) (M00004)
* PRPP biosynthesis, ribose-5P => PRPP (M00005)
* Pentose phosphate pathway, oxidative phase, glucose-6P => ribulose-5P (M00006)
* Glycolysis (Embden-Meyerhof pathway), glucose => pyruvate (M00001)
* Pentose phosphate pathway, non-oxidative phase, fructose-6P => ribose-5P (M00007)
* Citrate cycle (TCA cycle, Krebs cycle) (M00009)
* Propanoyl-CoA metabolism, propanoyl-CoA => succinyl-CoA (M00741)
* Glycine cleavage system (M00621)
* Pyruvate oxidation, pyruvate => acetyl-CoA (M00307)
